KBase model GCF_000015405.1: D-Glutamine and D-glutamate metabolism
Organism: Mycobacterium sp. KMS
3 reactions and 3 genes.
The model file names no subsystems; reactions are grouped by the subsystem or pathway that their identifiers have in BiGG, VMH, KEGG or MetaCyc, so a group may be only a fragment of its pathway.

- ATP + L-Alanine + UDP-MurNAc -> ADP + Phosphate + H+ + UDP-N-acetylmuramoyl-L-alanine in the cytosol. UDP-N-acetylmuramate:L-alanine ligase (ADP-forming) (EC 6.3.2.8), encoded by MKMS_RS16540.
- ATP + D-Glutamate + UDP-N-acetylmuramoyl-L-alanine -> ADP + Phosphate + H+ + UDP-N-acetylmuramoyl-L-alanyl-D-glutamate in the cytosol. UDP-N-acetylmuramoyl-L-alanine:D-glutamate ligase(ADP-forming) (EC 6.3.2.9), encoded by MKMS_RS16555.
- L-Glutamate <-> D-Glutamate in the cytosol. glutamate racemase (EC 5.1.1.3), encoded by MKMS_RS19560.